Reactions with no subsystem in Komagataella phaffii GS115 (part 1 of 115)
Subsystem of modelPP_galactosidase (edkerk/pcSecYeastSpecies), a genome-scale metabolic model of Komagataella phaffii GS115. It holds 18090 reactions and 849 genes.

1. formate-tetrahydrofolate ligase
   H2O + ATP + 5-Formyltetrahydrofolate => H+ + Phosphate + ADP + 10-Formyltetrahydrofolate  (cytoplasm)

2. N-Formyl-tyrosine synthase
   L-Tyrosine + 10-Formyltetrahydrofolate => H+ + Tetrahydrofolate + N-Formyl-L-tyrosine  (cytoplasm)

3. N-formyltyrosine oxidase
   H+ + NADPH + 2 N-Formyl-L-tyrosine => NADP + N,N-bisformyl-dityrosine  (cytoplasm)
   Genes: PAS_chr4_0806

4. N-formyltyrosine oxidase
   H+ + NADPH + 2 N-Formyl-L-tyrosine => NADP + N,N-bisformyl-dityrosine  (cytoplasm)
   Genes: PAS_chr3_0957

5. Cofactor composition (mmol/g DCW)
   1e-06 NAD+ [cytoplasm] + 1e-06 NADP [cytoplasm] + 1e-06 Reduced glutathione [cytoplasm] + 1e-06 CoA [cytoplasm] + 1e-06 FAD [cytoplasm] + 1e-06 FMN [cytoplasm] + 1e-06 Ubiquinone-6 [mitochondrion] + 1e-06 Protoheme [mitochondrion] + 1e-06 Thiamine [cytoplasm] + 1e-06 Tetrahydrofolate [cytoplasm] + 1e-06 Biotin [cytoplasm] => Cofactors and small molecules [cytoplasm]

6. Biomass composition (g/g)
   45 H2O + 45 ATP + 0.062 Lipids + 0.120213 Protein + 0.369 Carbohydrates + 0.066 RNA + 0.0013 DNA + Cofactors and small molecules => 45 H+ + 45 Phosphate + 45 ADP + Biomass  (cytoplasm)

7. Biomass composition 80:20 (g/g)
   104.7 H2O + 104.7 ATP + 0.088 Lipids + 0.349 Protein + 0.359 Carbohydrates + 0.05 RNA + 0.001 DNA + Cofactors and small molecules => 104.7 H+ + 104.7 Phosphate + 104.7 ADP + Biomass  (cytoplasm) Closed in the default model.

8. Biomass composition 60:40 (g/g)
   125.65 H2O + 94.71 ATP + 0.065 Lipids + 0.378 Protein + 0.304 Carbohydrates + 0.053 RNA + 0.0015 DNA + Cofactors and small molecules => 94.71 H+ + 94.71 Phosphate + 94.71 ADP + Biomass  (cytoplasm) Closed in the default model.

9. Biomass composition 40:60 (g/g)
   21.067 H2O + 125.65 ATP + 0.073 Lipids + 0.427 Protein + 0.291 Carbohydrates + 0.045 RNA + 0.0029 DNA + Cofactors and small molecules => 125.65 H+ + 125.65 Phosphate + 125.65 ADP + Biomass  (cytoplasm) Closed in the default model.

10. Biomass composition 80:20 (g/g)
   69.79 H2O + 69.79 ATP + 0.016 Lipids + 0.385 Protein + 0.388 Carbohydrates + 0.069 RNA + 0.0013 DNA + Cofactors and small molecules => 69.79 H+ + 69.79 Phosphate + 69.79 ADP + Biomass  (cytoplasm) Closed in the default model.

11. Biomass composition 60:40 (g/g)
   90.8 H2O + 90.8 ATP + 0.019 Lipids + 0.421 Protein + 0.371 Carbohydrates + 0.063 RNA + 0.0017 DNA + Cofactors and small molecules => 90.8 H+ + 90.8 Phosphate + 90.8 ADP + Biomass  (cytoplasm) Closed in the default model.

12. Biomass composition 40:60 (g/g)
   89.69 H2O + 89.69 ATP + 0.057 Lipids + 0.368 Protein + 0.33 Carbohydrates + 0.065 RNA + 0.0019 DNA + Cofactors and small molecules => 89.69 H+ + 89.69 Phosphate + 89.69 ADP + Biomass  (cytoplasm) Closed in the default model.

13. Biomass composition (g/g)- Glycerol
   70.66 H2O + 70.66 ATP + 0.0248 Lipids + 0.4097 Protein + 0.3589 Carbohydrates + 0.0737 RNA + 0.0019 DNA + Cofactors and small molecules => 70.66 H+ + 70.66 Phosphate + 70.66 ADP + Biomass  (cytoplasm) Closed in the default model.

14. Biomass composition (g/g)- Methanol
   166.771 H2O + 166.771 ATP + 0.0197 Lipids + 0.5023 Protein + 0.2724 Carbohydrates + 0.0649 RNA + 0.0018 DNA + Cofactors and small molecules => 166.771 H+ + 166.771 Phosphate + 166.771 ADP + Biomass  (cytoplasm) Closed in the default model.

15. phosphoribosylaminoimidazolecarboxamide formyltransferase
   Tetrahydrofolate + 5-Formamido-1-(5-phospho-D-ribosyl)imidazole-4-carboxamide => 10-Formyltetrahydrofolate + 5-Amino-1-(5-Phospho-D-ribosyl)imidazole-4-carboxamide  (cytoplasm)
   Genes: PAS_chr2-1_0660

16. methenyltetrahydrofolate cyclohydrolase
   H+ + 10-Formyltetrahydrofolate => H2O + 5,10-Methenyltetrahydrofolate  (cytoplasm)
   Genes: PAS_chr1-4_0632

17. methenyltetrahydrofolate cyclohydrolase
   H2O + 5,10-Methenyltetrahydrofolate => H+ + 10-Formyltetrahydrofolate  (cytoplasm)
   Genes: PAS_chr1-4_0632

18. phosphoribosylaminoimidazolecarboxamide formyltransferase
   10-Formyltetrahydrofolate + 5-Amino-1-(5-Phospho-D-ribosyl)imidazole-4-carboxamide => Tetrahydrofolate + 5-Formamido-1-(5-phospho-D-ribosyl)imidazole-4-carboxamide  (cytoplasm)
   Genes: PAS_chr2-1_0660

19. IMP cyclohydrolase
   5-Formamido-1-(5-phospho-D-ribosyl)imidazole-4-carboxamide => H2O + IMP  (cytoplasm)
   Genes: PAS_chr2-1_0660

20. adenylosuccinate synthase
   IMP + GTP + L-Aspartate => 2 H+ + Phosphate + GDP + N6-(1,2-Dicarboxyethyl)-AMP  (cytoplasm)
   Genes: PAS_chr4_0613

21. adenylsuccinate lyase
   N6-(1,2-Dicarboxyethyl)-AMP => AMP + Fumarate  (cytoplasm)
   Genes: PAS_chr2-2_0329

22. Fumarate dependent DHORD
   Fumarate + (S)-Dihydroorotate => Succinate + Orotate  (cytoplasm)
   Genes: PAS_chr2-2_0021

23. orotate phosphoribosyltransferase
   5-Phospho-alpha-D-ribose 1-diphosphate + Orotate => Diphosphate + Orotidine 5'-phosphate  (cytoplasm)
   Genes: PAS_chr3_1197

24. orotidine-5'-phosphate decarboxylase
   H+ + Orotidine 5'-phosphate => CO2 + UMP  (cytoplasm)
   Genes: PAS_chr3_0381

25. FAB RNA mmol/g
   4.352 H2O + 7.46 ATP + 0.673 AMP + 0.728 UMP + 0.961 GMP + 0.782 CMP => 7.46 H+ + 7.46 Phosphate + 7.46 ADP + fabRNA  (cytoplasm)

26. total fab g/g fab
   0.997 fabAA + 0.003 fabRNA + 2.84e-05 fabDNA => fab  (cytoplasm)

27. ROL RNA mmol/g
   4.342 H2O + 7.444 ATP + 0.977 AMP + 0.716 UMP + 0.808 GMP + 0.601 CMP => 7.444 H+ + 7.444 Phosphate + 7.444 ADP + rolRNA  (cytoplasm) Closed in the default model.

28. total ROL g/g ROL
   0.997 rolAA + 0.003 rolRNA + 2.84e-05 rolDNA => rol  (cytoplasm) Closed in the default model.

29. 5'-nucleotidase (UMP)
   H2O + UMP => Phosphate + Uridine  (cytoplasm)
   Genes: PAS_chr1-3_0130

30. tRNA-dihydrouridine synthase
   H+ + NADPH + Uridine => NADP + 3,4-dihydrouridine  (cytoplasm)
   Genes: PAS_chr1-4_0247

31. tRNA-dihydrouridine synthase
   H+ + NADPH + Uridine => NADP + 3,4-dihydrouridine  (cytoplasm)
   Genes: PAS_FragB_0019

32. uridine kinase (ATP:Uridine)
   ATP + Uridine => H+ + ADP + UMP  (cytoplasm)
   Genes: PAS_chr2-1_0770

33. RNA composition (mmol/g) - polymerization
   0.8794 AMP + 0.7618 UMP + 0.7045 GMP + 0.7774 CMP => RNA  (cytoplasm)
   Genes: PAS_chr3_0942 and PAS_chr1-1_0259 and PAS_chr3_0568 and PAS_chr3_0651 and PAS_chr3_0574 and PAS_chr2-2_0431 and PAS_chr2-2_0387 and PAS_chr2-1_0125 and PAS_chr2-1_0554 and PAS_chr4_0826 and PAS_chr1-4_0324 and PAS_chr4_0925 and PAS_chr4_0697 and PAS_chr4_0302 and PAS_chr4_0239 and PAS_chr1-4_0645 and PAS_chr4_0735

34. RNA composition (mmol/g) - polymerization
   0.8794 AMP + 0.7618 UMP + 0.7045 GMP + 0.7774 CMP => RNA  (cytoplasm)
   Genes: PAS_chr1-4_0359

35. RNA composition (mmol/g) - polymerization
   0.8794 AMP + 0.7618 UMP + 0.7045 GMP + 0.7774 CMP => RNA  (cytoplasm)
   Genes: PAS_chr2-1_0223

36. RNA composition (mmol/g) - polymerization
   0.8794 AMP + 0.7618 UMP + 0.7045 GMP + 0.7774 CMP => RNA  (cytoplasm)
   Genes: PAS_chr2-2_0434

37. RNA composition (mmol/g) - polymerization
   0.8794 AMP + 0.7618 UMP + 0.7045 GMP + 0.7774 CMP => RNA  (cytoplasm)
   Genes: PAS_chr2-2_0309

38. RNA composition (mmol/g) - polymerization
   0.8794 AMP + 0.7618 UMP + 0.7045 GMP + 0.7774 CMP => RNA  (cytoplasm)
   Genes: PAS_chr2-2_0104

39. RNA composition (mmol/g) - polymerization
   0.8794 AMP + 0.7618 UMP + 0.7045 GMP + 0.7774 CMP => RNA  (cytoplasm)
   Genes: PAS_chr3_0157

40. RNA composition (mmol/g) - polymerization
   0.8794 AMP + 0.7618 UMP + 0.7045 GMP + 0.7774 CMP => RNA  (cytoplasm)
   Genes: PAS_chr3_0244

41. RNA composition (mmol/g) - polymerization
   0.8794 AMP + 0.7618 UMP + 0.7045 GMP + 0.7774 CMP => RNA  (cytoplasm)
   Genes: PAS_chr3_0244

42. RNA composition (mmol/g) - polymerization
   0.8794 AMP + 0.7618 UMP + 0.7045 GMP + 0.7774 CMP => RNA  (cytoplasm)
   Genes: PAS_chr3_0707

43. RNA composition (mmol/g) - polymerization
   0.8794 AMP + 0.7618 UMP + 0.7045 GMP + 0.7774 CMP => RNA  (cytoplasm)
   Genes: PAS_chr4_0344

44. RNA composition (mmol/g) - polymerization
   0.8794 AMP + 0.7618 UMP + 0.7045 GMP + 0.7774 CMP => RNA  (cytoplasm)
   Genes: PAS_chr4_0906

45. UMP kinase
   ATP + UMP => ADP + UDP  (cytoplasm)
   Genes: PAS_chr2-1_0543

46. uridine kinase (GTP:Uridine)
   GTP + Uridine => H+ + UMP + GDP  (cytoplasm)
   Genes: PAS_chr2-1_0770

47. orotate phosphoribosyltransferase
   Diphosphate + Orotidine 5'-phosphate => 5-Phospho-alpha-D-ribose 1-diphosphate + Orotate  (cytoplasm)
   Genes: PAS_chr3_1197

48. xanthine phosphoribosyltransferase
   5-Phospho-alpha-D-ribose 1-diphosphate + Xanthine => Diphosphate + Xanthosine 5'-phosphate  (cytoplasm)
   Genes: PAS_chr2-1_0681

49. GMP synthase
   H2O + L-Glutamine + ATP + Xanthosine 5'-phosphate => Diphosphate + 2 H+ + L-Glutamate + AMP + GMP  (cytoplasm)
   Genes: PAS_chr1-3_0191

50. Aminoacid composition mmol/g)
   0.803 L-Glutamine + 0.803 L-Glutamate + 0.068 L-Methionine + 0.56 L-Serine + 0.932 L-Alanine + 0.389 L-Aspartate + 0.618 Glycine + 0.389 L-Asparagine + 0.609 L-Arginine + 0.114 Ornithine + 0.124 L-Tryptophan + 0.275 L-Phenylalanine + 0.563 L-Lysine + 0.189 L-Tyrosine + 0.515 L-Threonine + 0.013 L-Cysteine + 0.616 L-Leucine + 0.162 L-Histidine + 0.507 L-Valine + 0.331 L-Proline + 0.387 L-Isoleucine => Protein  (cytoplasm)

51. Fab protein
   30.6 H2O + 0.336 L-Glutamine + 0.372 L-Glutamate + 39.873 ATP + 0.053 L-Methionine + 1.168 L-Serine + 0.495 L-Alanine + 0.407 L-Aspartate + 0.637 Glycine + 0.248 L-Asparagine + 0.336 L-Arginine + 0.124 L-Tryptophan + 0.389 L-Phenylalanine + 0.513 L-Lysine + 0.283 L-Tyrosine + 0.903 L-Threonine + 0.23 L-Cysteine + 0.726 L-Leucine + 0.177 L-Histidine + 0.867 L-Valine + 0.743 L-Proline + 0.265 L-Isoleucine => 39.873 H+ + 39.873 Phosphate + 39.873 ADP + fabAA  (cytoplasm)

52. Aminoacid compositionmu 0.05 (mmol/g)
   0.619 L-Glutamine + 0.619 L-Glutamate + 0.018 L-Methionine + 0.578 L-Serine + 0.777 L-Alanine + 0.447 L-Aspartate + 0.714 Glycine + 0.447 L-Asparagine + 0.678 L-Arginine + 0.09 L-Tryptophan + 0.307 L-Phenylalanine + 0.596 L-Lysine + 0.235 L-Tyrosine + 0.587 L-Threonine + 0.036 L-Cysteine + 0.66 L-Leucine + 0.208 L-Histidine + 0.515 L-Valine + 0.461 L-Proline + 0.407 L-Isoleucine => Protein  (cytoplasm) Closed in the default model.

53. Aminoacid compositionmu 0.16 (mmol/g)
   0.718 L-Glutamine + 0.718 L-Glutamate + 0.001 L-Methionine + 0.572 L-Serine + 0.927 L-Alanine + 0.413 L-Aspartate + 0.681 Glycine + 0.413 L-Asparagine + 0.681 L-Arginine + 0.091 L-Tryptophan + 0.291 L-Phenylalanine + 0.627 L-Lysine + 0.191 L-Tyrosine + 0.554 L-Threonine + 0.009 L-Cysteine + 0.627 L-Leucine + 0.191 L-Histidine + 0.5 L-Valine + 0.418 L-Proline + 0.4 L-Isoleucine => Protein  (cytoplasm) Closed in the default model.

54. ROL protein
   30.062 H2O + 0.44 L-Glutamine + 0.305 L-Glutamate + 39.172 ATP + 0.034 L-Methionine + 0.813 L-Serine + 0.508 L-Alanine + 0.44 L-Aspartate + 0.711 Glycine + 0.373 L-Asparagine + 0.305 L-Arginine + 0.102 L-Tryptophan + 0.508 L-Phenylalanine + 0.508 L-Lysine + 0.406 L-Tyrosine + 0.745 L-Threonine + 0.203 L-Cysteine + 0.576 L-Leucine + 0.203 L-Histidine + 0.88 L-Valine + 0.508 L-Proline + 0.542 L-Isoleucine => 39.172 H+ + 39.172 Phosphate + 39.172 ADP + rolAA  (cytoplasm) Closed in the default model.

55. Aminoacid composition (mmol/g) - Glycerol
   0.7272 L-Glutamine + 0.7272 L-Glutamate + 0.0749 L-Methionine + 0.6103 L-Serine + 0.8071 L-Alanine + 0.4495 L-Aspartate + 0.5811 Glycine + 0.4495 L-Asparagine + 0.4967 L-Arginine + 0.097 L-Tryptophan + 0.2932 L-Phenylalanine + 0.6166 L-Lysine + 0.2054 L-Tyrosine + 0.6189 L-Threonine + 0.032 L-Cysteine + 0.6606 L-Leucine + 0.1909 L-Histidine + 0.5404 L-Valine + 0.4063 L-Proline + 0.4094 L-Isoleucine => Protein  (cytoplasm) Closed in the default model.

56. Aminoacid composition (mmol/g) - Methanol
   0.6083 L-Glutamine + 0.6083 L-Glutamate + 0.0892 L-Methionine + 0.5668 L-Serine + 0.7674 L-Alanine + 0.5356 L-Aspartate + 0.6344 Glycine + 0.5356 L-Asparagine + 0.5053 L-Arginine + 0.081 L-Tryptophan + 0.3099 L-Phenylalanine + 0.6194 L-Lysine + 0.2376 L-Tyrosine + 0.5692 L-Threonine + 0.0357 L-Cysteine + 0.6906 L-Leucine + 0.2242 L-Histidine + 0.5356 L-Valine + 0.4001 L-Proline + 0.4333 L-Isoleucine => Protein  (cytoplasm) Closed in the default model.

57. O-Phospho-4-hydroxy-L-threonine:2-oxoglutarate aminotransferase
   L-Glutamate + 2-Oxo-3-hydroxy-4-phosphobutanoate => 2-Oxoglutarate + O-Phospho-4-hydroxy-L-threonine  (cytoplasm)
   Genes: PAS_chr3_0566

58. O-Phospho-4-hydroxy-L-threonine:2-oxoglutarate aminotransferase
   2-Oxoglutarate + O-Phospho-4-hydroxy-L-threonine => L-Glutamate + 2-Oxo-3-hydroxy-4-phosphobutanoate  (cytoplasm)
   Genes: PAS_chr3_0566

59. tryptophan transaminase
   L-Glutamate + Indolepyruvate => 2-Oxoglutarate + L-Tryptophan  (cytoplasm)
   Genes: PAS_chr1-4_0608

60. tryptophan transaminase
   2-Oxoglutarate + L-Tryptophan => L-Glutamate + Indolepyruvate  (cytoplasm)
   Genes: PAS_chr1-4_0608

61. tryptophan transaminase
   L-Glutamate + Indolepyruvate => 2-Oxoglutarate + L-Tryptophan  (cytoplasm)
   Genes: PAS_chr4_0147

62. tryptophan transaminase
   2-Oxoglutarate + L-Tryptophan => L-Glutamate + Indolepyruvate  (cytoplasm)
   Genes: PAS_chr4_0147

63. 2-aminoadipate transaminase
   L-Glutamate + 2-Oxoadipate => 2-Oxoglutarate + L-2-Aminoadipate  (cytoplasm)
   Genes: PAS_chr1-4_0608

64. L-aminoadipate-semialdehyde dehydrogenase (NADH)
   H+ + ATP + NADH + L-2-Aminoadipate => Diphosphate + NAD+ + AMP + L-2-Aminoadipate 6-semialdehyde  (cytoplasm)
   Genes: PAS_chr1-4_0153

65. L-aminoadipate-semialdehyde dehydrogenase (NADH)
   H2O + NAD+ + L-2-Aminoadipate 6-semialdehyde => 2 H+ + NADH + L-2-Aminoadipate  (cytoplasm)
   Genes: PAS_chr1-4_0153

66. L-aminoadipate-semialdehyde dehydrogenase (NADPH)
   H+ + ATP + NADPH + L-2-Aminoadipate => Diphosphate + AMP + NADP + L-2-Aminoadipate 6-semialdehyde  (cytoplasm)
   Genes: PAS_chr1-4_0153

67. saccharopine dehydrogenase (NADP, L-glutamate forming)
   H+ + L-Glutamate + NADPH + L-2-Aminoadipate 6-semialdehyde => H2O + NADP + L-Saccharopine  (cytoplasm)
   Genes: PAS_chr3_0528

68. saccharopine dehydrogenase (NADP, L-glutamate forming)
   H2O + NADP + L-Saccharopine => H+ + L-Glutamate + NADPH + L-2-Aminoadipate 6-semialdehyde  (cytoplasm)
   Genes: PAS_chr3_0528

69. L-alanine transaminase
   L-Glutamate + Pyruvate => 2-Oxoglutarate + L-Alanine  (cytoplasm)
   Genes: PAS_chr3_0482

70. 3-sulfino-alanine transaminase (irreversible)
   2-Oxoglutarate + 3-Sulfino-L-alanine => L-Glutamate + 3-Sulfinylpyruvate  (cytoplasm)
   Genes: PAS_chr1-1_0200

71. aspartate transaminase
   L-Glutamate + Oxaloacetate => 2-Oxoglutarate + L-Aspartate  (cytoplasm)
   Genes: PAS_chr4_0974

72. 3-sulfino-alanine transaminase (irreversible)
   2-Oxoglutarate + 3-Sulfino-L-alanine => L-Glutamate + 3-Sulfinylpyruvate  (cytoplasm)
   Genes: PAS_chr4_0974

73. dihydrofolate synthase
   L-Glutamate + ATP + Dihydropteroate => H+ + Phosphate + ADP + 7,8-Dihydrofolate  (cytoplasm)
   Genes: PAS_chr1-4_0009

74. dihydrofolate reductase (irreversible)
   H+ + NADPH + 7,8-Dihydrofolate => NADP + Tetrahydrofolate  (cytoplasm)
   Genes: PAS_chr1-4_0697

75. formate-tetrahydrofolate ligase
   ATP + Formate + Tetrahydrofolate => Phosphate + ADP + 10-Formyltetrahydrofolate  (cytoplasm)
   Genes: PAS_chr1-4_0632

76. phosphoribosylglycinamide formyltransferase, irreversible
   10-Formyltetrahydrofolate + N1-(5-Phospho-D-ribosyl)glycinamide => H+ + Tetrahydrofolate + N2-Formyl-N1-(5-phospho-D-ribosyl)glycinamide  (cytoplasm)
   Genes: PAS_chr2-1_0121

77. phosphoribosylformylglycinamidine synthase
   H2O + L-Glutamine + ATP + N2-Formyl-N1-(5-phospho-D-ribosyl)glycinamide => H+ + Phosphate + L-Glutamate + ADP + 2-(Formamido)-N1-(5-phospho-D-ribosyl)acetamidine  (cytoplasm)
   Genes: PAS_chr1-4_0551

78. phosphoribosylaminoimidazole synthase
   ATP + 2-(Formamido)-N1-(5-phospho-D-ribosyl)acetamidine => Phosphate + ADP + 5-amino-1-(5-phospho-D-ribosyl)imidazole  (cytoplasm)
   Genes: PAS_chr2-1_0121

79. phosphoribosylaminoimidazole carboxylase
   CO2 + 5-amino-1-(5-phospho-D-ribosyl)imidazole => H+ + 5-amino-1-(5-phospho-D-ribosyl)imidazole-4-carboxylate  (cytoplasm)
   Genes: PAS_chr3_0085

80. phosphoribosylaminoimidazole carboxylase
   H+ + 5-amino-1-(5-phospho-D-ribosyl)imidazole-4-carboxylate => CO2 + 5-amino-1-(5-phospho-D-ribosyl)imidazole  (cytoplasm)
   Genes: PAS_chr3_0085

81. phosphoribosylaminoimidazolesuccinocarboxamide synthase
   ATP + L-Aspartate + 5-amino-1-(5-phospho-D-ribosyl)imidazole-4-carboxylate => 2 H+ + Phosphate + ADP + (S)-2-[5-Amino-1-(5-phospho-D-ribosyl)imidazole-4-carboxamido]succinate  (cytoplasm)
   Genes: PAS_chr1-4_0450

82. adenylosuccinate lyase
   (S)-2-[5-Amino-1-(5-phospho-D-ribosyl)imidazole-4-carboxamido]succinate => Fumarate + 5-Amino-1-(5-Phospho-D-ribosyl)imidazole-4-carboxamide  (cytoplasm)
   Genes: PAS_chr2-2_0329

83. adenylosuccinate lyase
   Fumarate + 5-Amino-1-(5-Phospho-D-ribosyl)imidazole-4-carboxamide => (S)-2-[5-Amino-1-(5-phospho-D-ribosyl)imidazole-4-carboxamido]succinate  (cytoplasm)
   Genes: PAS_chr2-2_0329

84. phosphoribosylaminoimidazolesuccinocarboxamide synthase
   2 H+ + Phosphate + ADP + (S)-2-[5-Amino-1-(5-phospho-D-ribosyl)imidazole-4-carboxamido]succinate => ATP + L-Aspartate + 5-amino-1-(5-phospho-D-ribosyl)imidazole-4-carboxylate  (cytoplasm)
   Genes: PAS_chr1-4_0450

85. L-aspartate oxidase
   H2O + Oxygen + L-Aspartate => Ammonium + H2O2 + Oxaloacetate  (cytoplasm)
   Genes: PAS_chr3_0406

86. malate dehydrogenase
   H+ + NADH + Oxaloacetate => NAD+ + L-Malate  (cytoplasm)
   Genes: PAS_chr4_0815

87. malic enzyme (NAD)
   NAD+ + L-Malate => CO2 + NADH + Pyruvate  (cytoplasm)
   Genes: PAS_chr3_0181

88. D-citramalate synthase
   H2O + Pyruvate + Acetyl-CoA => H+ + CoA + (R)-2-Methylmalate  (cytoplasm) Closed in the default model.

89. (R)-2-Methylmalate hydro-lyase
   (R)-2-Methylmalate => H2O + Citraconate  (cytoplasm)

90. 3-isopropylmalate/(R)-2-methylmalate dehydratase
   H2O + Citraconate => D-erythro-3-Methylmalate  (cytoplasm)

91. (2R,3S)-3-methylmalate:NAD+ oxidoreductase
   NAD+ + D-erythro-3-Methylmalate => CO2 + NADH + 2-Oxobutanoate  (cytoplasm)
   Genes: PAS_chr3_0039

92. L-phenylalanine:pyruvate aminotransferase
   Pyruvate + L-Phenylalanine => L-Alanine + Phenylpyruvate  (cytoplasm)
   Genes: PAS_chr4_0147

93. L-phenylalanine:pyruvate aminotransferase
   L-Alanine + Phenylpyruvate => Pyruvate + L-Phenylalanine  (cytoplasm)
   Genes: PAS_chr4_0147

94. L-phenylalanine:pyruvate aminotransferase
   Pyruvate + L-Phenylalanine => L-Alanine + Phenylpyruvate  (cytoplasm)
   Genes: PAS_chr1-1_0200

95. L-phenylalanine:pyruvate aminotransferase
   L-Alanine + Phenylpyruvate => Pyruvate + L-Phenylalanine  (cytoplasm)
   Genes: PAS_chr1-1_0200

96. L-phenylalanine:pyruvate aminotransferase
   Pyruvate + L-Phenylalanine => L-Alanine + Phenylpyruvate  (cytoplasm)
   Genes: PAS_chr1-4_0608

97. L-phenylalanine:pyruvate aminotransferase
   L-Alanine + Phenylpyruvate => Pyruvate + L-Phenylalanine  (cytoplasm)
   Genes: PAS_chr1-4_0608

98. L-phenylalanine:pyruvate aminotransferase
   Pyruvate + L-Phenylalanine => L-Alanine + Phenylpyruvate  (cytoplasm)
   Genes: PAS_chr2-1_0684

99. L-phenylalanine:pyruvate aminotransferase
   L-Alanine + Phenylpyruvate => Pyruvate + L-Phenylalanine  (cytoplasm)
   Genes: PAS_chr2-1_0684

100. L-phenylalanine:pyruvate aminotransferase
   Pyruvate + L-Phenylalanine => L-Alanine + Phenylpyruvate  (cytoplasm)
   Genes: PAS_chr4_0974

101. L-phenylalanine:pyruvate aminotransferase
   L-Alanine + Phenylpyruvate => Pyruvate + L-Phenylalanine  (cytoplasm)
   Genes: PAS_chr4_0974

102. phenylalanine transaminase
   2-Oxoglutarate + L-Phenylalanine => L-Glutamate + Phenylpyruvate  (cytoplasm)
   Genes: PAS_chr1-4_0608

103. dihydrofolate synthase
   L-Glutamate + ATP + Dihydropteroate => H+ + Phosphate + ADP + 7,8-Dihydrofolate  (cytoplasm)
   Genes: PAS_chr4_0196

104. glutamine synthetase
   Ammonium + L-Glutamate + ATP => H+ + Phosphate + L-Glutamine + ADP  (cytoplasm)
   Genes: PAS_chr4_0785

105. pyridoxal 5'-phosphate synthase (glutamine hydrolysing)
   L-Glutamine + Glyceraldehyde 3-phosphate + D-Ribulose 5-phosphate => 3 H2O + H+ + Phosphate + L-Glutamate + Pyridoxal 5'-phosphate  (cytoplasm)
   Genes: PAS_chr1-4_0392

106. glutamate 5-kinase
   L-Glutamate + ATP => ADP + L-Glutamate 5-phosphate  (cytoplasm)
   Genes: PAS_chr3_0294

107. glutamate-5-semialdehyde dehydrogenase
   H+ + NADH + L-Glutamate 5-phosphate => Phosphate + NAD+ + L-Glutamate 5-semialdehyde  (cytoplasm)
   Genes: PAS_chr4_0665

108. L-glutamate 5-semialdehyde dehydratase, reversible
   L-Glutamate 5-semialdehyde <=> H2O + H+ + 1-Pyrroline-5-carboxylate  (cytoplasm)

109. pyrroline-5-carboxylate reductase
   2 H+ + NADPH + 1-Pyrroline-5-carboxylate => NADP + L-Proline  (cytoplasm)
   Genes: PAS_chr4_0398

110. Prolyl-tRNA synthetase
   ATP + L-Proline + tRNA(Pro) => Diphosphate + AMP + L-Prolyl-tRNA(Pro)  (cytoplasm)
   Genes: PAS_chr2-2_0209

111. r_AT250_GQ_6803479_peptide_translation
   946 H2O + 473 ATP + 473 GTP + 3 L-Tyrosyl-tRNA(Tyr) + 22 L-Alanyl-tRNA(Ala) + 5 L-Arginyl-tRNA(Arg) + 5 L-Asparaginyl-tRNA(Asn) + 4 L-Cysteinyl-tRNA(Cys) + 7 L-Glutaminyl-tRNA(Gln) + 21 Glycyl-tRNA(Gly) + 7 L-Histidyl-tRNA(His) + 12 L-Isoleucyl-tRNA(Ile) + 19 L-Leucyl-tRNA(Leu) + 20 L-Lysine-tRNA (Lys) + 12 L-Methionyl-tRNA (Met) + 11 L-Phenylalanyl-tRNA(Phe) + 14 L-Prolyl-tRNA(Pro) + 10 L-Seryl-tRNA(Ser) + 10 L-Threonyl-tRNA(Thr) + 2 L-Tryptophanyl-tRNA(Trp) + 22 L-Valyl-tRNA(Val) + 19 L-Aspartyl-tRNA(Asp) + 11 L-Glutamyl-tRNA(Glu) => 946 H+ + 946 Phosphate + 473 ADP + 473 GDP + 3 tRNA(Tyr) + 22 tRNA(Ala) + 5 tRNA(Arg) + 5 tRNA(Asn) + 4 tRNA(Cys) + 7 tRNA(Gln) + 21 tRNA(Gly) + 7 tRNA(His) + 12 tRNA(Ile) + 19 tRNA(Leu) + 20 tRNA(Lys) + 12 tRNA(Met) + 11 tRNA(Phe) + 14 tRNA(Pro) + 10 tRNA(Ser) + 10 tRNA(Thr) + 2 tRNA(Trp) + 22 tRNA(Val) + 19 tRNA(Asp) + 11 tRNA (Glu) + AT250_GQ_6803479_peptide  (cytoplasm)

112. AT250_GQ_6803479 folding into c
   AT250_GQ_6803479_peptide => AT250_GQ_6803479_folding  (cytoplasm)

113. RPE_no_1_fwd_complex_formation
   AT250_GQ_6803479_folding => RPE_no_1_fwd_complex  (cytoplasm)

114. RPE_no_1_rvs_complex_formation
   AT250_GQ_6803479_folding => RPE_no_1_rvs_complex  (cytoplasm)

115. AT250_GQ_6803479 Misfolding
   AT250_GQ_6803479_folding => AT250_GQ_6803479_misfolding  (cytoplasm)

116. AT250_GQ_6803479 Misfolding
   AT250_GQ_6803479_misfolding => AT250_GQ_6803479_subunit  (cytoplasm)

117. r_AT250_GQ_6803479_subunit_degradation
   305 H2O + 305 ATP + AT250_GQ_6803479_subunit => 305 H+ + 305 Phosphate + 7 L-Glutamine + 11 L-Glutamate + 305 ADP + 12 L-Methionine + 10 L-Serine + 22 L-Alanine + 19 L-Aspartate + 21 Glycine + 5 L-Asparagine + 5 L-Arginine + 2 L-Tryptophan + 11 L-Phenylalanine + 20 L-Lysine + 3 L-Tyrosine + 10 L-Threonine + 4 L-Cysteine + 19 L-Leucine + 7 L-Histidine + 22 L-Valine + 14 L-Proline + 12 L-Isoleucine  (cytoplasm)

118. L-tyrosine:pyruvate aminotransferase
   L-Alanine + 3-(4-Hydroxyphenyl)pyruvate => Pyruvate + L-Tyrosine  (cytoplasm)
   Genes: PAS_chr4_0147

119. L-tyrosine:pyruvate aminotransferase
   Pyruvate + L-Tyrosine => L-Alanine + 3-(4-Hydroxyphenyl)pyruvate  (cytoplasm)
   Genes: PAS_chr4_0147

120. L-tyrosine:pyruvate aminotransferase
   L-Alanine + 3-(4-Hydroxyphenyl)pyruvate => Pyruvate + L-Tyrosine  (cytoplasm)
   Genes: PAS_chr1-1_0200

121. L-tyrosine:pyruvate aminotransferase
   Pyruvate + L-Tyrosine => L-Alanine + 3-(4-Hydroxyphenyl)pyruvate  (cytoplasm)
   Genes: PAS_chr1-1_0200

122. L-tyrosine:pyruvate aminotransferase
   L-Alanine + 3-(4-Hydroxyphenyl)pyruvate => Pyruvate + L-Tyrosine  (cytoplasm)
   Genes: PAS_chr1-4_0608

123. L-tyrosine:pyruvate aminotransferase
   Pyruvate + L-Tyrosine => L-Alanine + 3-(4-Hydroxyphenyl)pyruvate  (cytoplasm)
   Genes: PAS_chr1-4_0608

124. L-tyrosine:pyruvate aminotransferase
   L-Alanine + 3-(4-Hydroxyphenyl)pyruvate => Pyruvate + L-Tyrosine  (cytoplasm)
   Genes: PAS_chr2-1_0684

125. L-tyrosine:pyruvate aminotransferase
   Pyruvate + L-Tyrosine => L-Alanine + 3-(4-Hydroxyphenyl)pyruvate  (cytoplasm)
   Genes: PAS_chr2-1_0684

126. L-tyrosine:pyruvate aminotransferase
   L-Alanine + 3-(4-Hydroxyphenyl)pyruvate => Pyruvate + L-Tyrosine  (cytoplasm)
   Genes: PAS_chr4_0974

127. L-tyrosine:pyruvate aminotransferase
   Pyruvate + L-Tyrosine => L-Alanine + 3-(4-Hydroxyphenyl)pyruvate  (cytoplasm)
   Genes: PAS_chr4_0974

128. 4-Hydroxyphenylpyruvate:oxygen oxidoreductase
   Oxygen + 3-(4-Hydroxyphenyl)pyruvate => CO2 + Homogentisate  (cytoplasm)
   Genes: PAS_chr4_0335

129. tyrosine transaminase, irreversible
   L-Glutamate + 3-(4-Hydroxyphenyl)pyruvate => 2-Oxoglutarate + L-Tyrosine  (cytoplasm)
   Genes: PAS_chr1-4_0608

130. beta-alanine:2-oxoglutarate aminotransferase
   2-Oxoglutarate + beta-Alanine => L-Glutamate + 3-Oxopropanoate  (cytoplasm)
   Genes: PAS_chr2-1_0107

131. gamma-glutamylcysteine synthetase
   L-Glutamate + ATP + L-Cysteine => H+ + Phosphate + ADP + gamma-L-Glutamyl-L-cysteine  (cytoplasm)
   Genes: PAS_chr1-1_0184

132. gamma-glutamylcyclotransferase
   gamma-L-Glutamyl-L-cysteine <=> 5-Oxoproline + L-Cysteine  (cytoplasm)

133. 5-Oxoproline amidohydrolase (ATP-hydrolysing) (ir)
   2 H2O + ATP + 5-Oxoproline => H+ + Phosphate + L-Glutamate + ADP  (cytoplasm)
   Genes: PAS_chr2-2_0423

134. Glutamate Decarboxylase
   H+ + L-Glutamate => CO2 + 4-Aminobutanoate  (cytoplasm)
   Genes: PAS_chr3_0965

135. 4-aminobutyrate transaminase
   2-Oxoglutarate + 4-Aminobutanoate => L-Glutamate + Succinate semialdehyde  (cytoplasm)
   Genes: PAS_chr4_0677

136. Glutamate Decarboxylase
   H+ + L-Glutamate => CO2 + 4-Aminobutanoate  (cytoplasm)
   Genes: PAS_chr2-1_0343

137. 4-aminobutyrate transaminase
   2-Oxoglutarate + 4-Aminobutanoate => L-Glutamate + Succinate semialdehyde  (cytoplasm)
   Genes: PAS_chr2-1_0107

138. glutamate dehydrogenase (NAD)
   H2O + L-Glutamate + NAD+ => H+ + Ammonium + 2-Oxoglutarate + NADH  (cytoplasm)
   Genes: PAS_chr2-1_0311

139. beta-alanine:2-oxoglutarate aminotransferase
   2-Oxoglutarate + beta-Alanine => L-Glutamate + 3-Oxopropanoate  (cytoplasm)
   Genes: PAS_chr4_0677

140. Glutamyl-tRNA synthetase
   L-Glutamate + ATP + tRNA (Glu) => Diphosphate + AMP + L-Glutamyl-tRNA(Glu)  (cytoplasm)
   Genes: PAS_chr1-4_0598

141. r_AT250_GQ_6803809_peptide_translation
   1258 H2O + 629 ATP + 629 GTP + 6 L-Tyrosyl-tRNA(Tyr) + 31 L-Alanyl-tRNA(Ala) + 11 L-Arginyl-tRNA(Arg) + 11 L-Asparaginyl-tRNA(Asn) + 4 L-Cysteinyl-tRNA(Cys) + 5 L-Glutaminyl-tRNA(Gln) + 21 Glycyl-tRNA(Gly) + 13 L-Histidyl-tRNA(His) + 19 L-Isoleucyl-tRNA(Ile) + 27 L-Leucyl-tRNA(Leu) + 17 L-Lysine-tRNA (Lys) + 7 L-Methionyl-tRNA (Met) + 17 L-Phenylalanyl-tRNA(Phe) + 18 L-Prolyl-tRNA(Pro) + 25 L-Seryl-tRNA(Ser) + 23 L-Threonyl-tRNA(Thr) + 3 L-Tryptophanyl-tRNA(Trp) + 22 L-Valyl-tRNA(Val) + 15 L-Aspartyl-tRNA(Asp) + 19 L-Glutamyl-tRNA(Glu) => 1258 H+ + 1258 Phosphate + 629 ADP + 629 GDP + 6 tRNA(Tyr) + 31 tRNA(Ala) + 11 tRNA(Arg) + 11 tRNA(Asn) + 4 tRNA(Cys) + 5 tRNA(Gln) + 21 tRNA(Gly) + 13 tRNA(His) + 19 tRNA(Ile) + 27 tRNA(Leu) + 17 tRNA(Lys) + 7 tRNA(Met) + 17 tRNA(Phe) + 18 tRNA(Pro) + 25 tRNA(Ser) + 23 tRNA(Thr) + 3 tRNA(Trp) + 22 tRNA(Val) + 15 tRNA(Asp) + 19 tRNA (Glu) + AT250_GQ_6803809_peptide  (cytoplasm)

142. AT250_GQ_6803809 folding into c
   AT250_GQ_6803809_peptide => AT250_GQ_6803809_folding  (cytoplasm)

143. MTAP_no_1_fwd_complex_formation
   AT250_GQ_6803809_folding => MTAP_no_1_fwd_complex  (cytoplasm)

144. AT250_GQ_6803809 Misfolding
   AT250_GQ_6803809_folding => AT250_GQ_6803809_misfolding  (cytoplasm)

145. AT250_GQ_6803809 Misfolding
   AT250_GQ_6803809_misfolding => AT250_GQ_6803809_subunit  (cytoplasm)

146. r_AT250_GQ_6803809_subunit_degradation
   406 H2O + 406 ATP + AT250_GQ_6803809_subunit => 406 H+ + 406 Phosphate + 5 L-Glutamine + 19 L-Glutamate + 406 ADP + 7 L-Methionine + 25 L-Serine + 31 L-Alanine + 15 L-Aspartate + 21 Glycine + 11 L-Asparagine + 11 L-Arginine + 3 L-Tryptophan + 17 L-Phenylalanine + 17 L-Lysine + 6 L-Tyrosine + 23 L-Threonine + 4 L-Cysteine + 27 L-Leucine + 13 L-Histidine + 22 L-Valine + 18 L-Proline + 19 L-Isoleucine  (cytoplasm)

147. g-glutamyltransferase
   Reduced glutathione + L-Alanine => Cys-Gly + 5-L-Glutamyl-L-alanine  (cytoplasm)
   Genes: PAS_chr3_0561

148. alanyl aminopeptidase (cys-gly)
   H2O + Cys-Gly => Glycine + L-Cysteine  (cytoplasm)
   Genes: PAS_chr3_0388

149. phosphopantothenate-cysteine ligase
   CTP + L-Cysteine + D-4'-Phosphopantothenate => Diphosphate + H+ + CMP + N-((R)-4-Phosphopantothenoyl)-L-cysteine  (cytoplasm)
   Genes: PAS_chr2-2_0204

150. phosphopantothenoylcysteine decarboxylase
   H+ + N-((R)-4-Phosphopantothenoyl)-L-cysteine => CO2 + Pantetheine 4'-phosphate  (cytoplasm)
   Genes: PAS_chr2-1_0871

151. pantetheine-phosphate adenylyltransferase
   H+ + ATP + Pantetheine 4'-phosphate => Diphosphate + Dephospho-CoA  (cytoplasm)
   Genes: PAS_chr4_0023

152. dephospho-CoA kinase
   ATP + Dephospho-CoA => H+ + ADP + CoA  (cytoplasm)
   Genes: PAS_chr4_0477

153. phosphopantothenoylcysteine decarboxylase
   H+ + N-((R)-4-Phosphopantothenoyl)-L-cysteine => CO2 + Pantetheine 4'-phosphate  (cytoplasm)
   Genes: PAS_chr3_1031

154. thiazole phosphate synthesis (xylulose 5-phosphate), yeast-specific
   H+ + Glycine + L-Cysteine + O-Acetyl-L-homoserine + D-Xylulose 5-phosphate => 3 H2O + CO2 + Ammonium + Pyruvate + Acetate + 4-Aminobutanoate + 4-Methyl-5-(2-phosphoethyl)-thiazole  (cytoplasm)
   Genes: PAS_chr3_0648

155. thiamine-phosphate diphosphorylase
   H+ + 4-Methyl-5-(2-phosphoethyl)-thiazole + 2-Methyl-4-amino-5-hydroxymethylpyrimidine diphosphate => Diphosphate + Thiamin monophosphate  (cytoplasm)
   Genes: PAS_chr4_0065

156. thiamine-phosphate kinase
   ATP + Thiamin monophosphate <=> ADP + Thiamine diphosphate  (cytoplasm)

157. thiamine-diphosphate kinase
   ATP + Thiamine diphosphate => ADP + Thiamin triphosphate  (cytoplasm)
   Genes: PAS_chr3_0052

158. thiamine-phosphate diphosphorylase
   H+ + 4-Methyl-5-(2-phosphoethyl)-thiazole + 2-Methyl-4-amino-5-hydroxymethylpyrimidine diphosphate => Diphosphate + Thiamin monophosphate  (cytoplasm)
   Genes: PAS_chr3_0843

159. Transferases
   Acetate + Indole => 2 H+ + Indole-3-acetate  (cytoplasm) Closed in the default model.

160. acetyl-CoA synthetase
   ATP + CoA + Acetate => Diphosphate + AMP + Acetyl-CoA  (cytoplasm)
   Genes: PAS_chr3_0403

161. Acetyl-CoA:alcohol O-acetyltransferase
   Acetyl-CoA + Ethanol => CoA + ethylacetate  (cytoplasm)

162. Ethyl acetate-hydrolyzing esterase
   H2O + ethylacetate => H+ + Acetate + Ethanol  (cytoplasm)
   Genes: PAS_chr4_0922

163. acetyl-CoA synthetase
   ATP + CoA + Acetate => Diphosphate + AMP + Acetyl-CoA  (cytoplasm)
   Genes: PAS_chr2-1_0767

164. Alcohol Acetyltransferase (2-methylbutanol)
   Acetyl-CoA + 2-methyl-1-butanol => CoA + 2-methylbutyl acetate  (cytoplasm)

165. Alcohol Acetyltransferase (Phenylethanol alcohol)
   Acetyl-CoA + 2-Phenylethanol => CoA + Phenethyl acetate  (cytoplasm)

166. Isoamyl acetate-hydrolyzing esterase
   Acetyl-CoA + Isoamyl alcohol => CoA + Isoamyl acetate  (cytoplasm)

167. Isoamyl acetate-hydrolyzing esterase
   H2O + Isoamyl acetate => H+ + Acetate + Isoamyl alcohol  (cytoplasm)
   Genes: PAS_chr4_0922

168. Isobutyl acetate-hydrolyzing esterase
   Acetyl-CoA + Isobutyl alcohol => CoA + isobutyl acetate  (cytoplasm)

169. Isobutyl acetate-hydrolyzing esterase
   H2O + isobutyl acetate => H+ + Acetate + Isobutyl alcohol  (cytoplasm)
   Genes: PAS_chr4_0922

170. Peptide alpha-N-acetyltransferase
   Acetyl-CoA + Peptide => CoA + Nalpha-Acetylpeptide  (cytoplasm)
   Genes: PAS_chr2-2_0278

171. Peptide alpha-N-acetyltransferase
   Acetyl-CoA + Peptide => CoA + Nalpha-Acetylpeptide  (cytoplasm)
   Genes: PAS_chr1-1_0373

172. acetyl-CoA hydrolase
   H2O + Acetyl-CoA => H+ + CoA + Acetate  (cytoplasm)
   Genes: PAS_chr3_0253

173. acetyl-CoA C-acetyltransferase
   2 Acetyl-CoA => CoA + Acetoacetyl-CoA  (cytoplasm)
   Genes: PAS_chr1-4_0304

174. Hydroxymethylglutaryl CoA synthase
   H2O + Acetyl-CoA + Acetoacetyl-CoA => H+ + CoA + Hydroxymethylglutaryl-CoA  (cytoplasm)
   Genes: PAS_chr2-1_0191

175. Hydroxymethylglutaryl CoA reductase
   2 H+ + 2 NADPH + Hydroxymethylglutaryl-CoA => 2 NADP + CoA + (R)-Mevalonate  (cytoplasm)
   Genes: PAS_chr2-2_0230

176. mevalonate kinase (ctp)
   CTP + (R)-Mevalonate => H+ + CDP + (R)-5-Phosphomevalonate  (cytoplasm)
   Genes: PAS_chr1-3_0187

177. phosphomevalonate kinase
   ATP + (R)-5-Phosphomevalonate => ADP + (R)-5-Diphosphomevalonate  (cytoplasm)
   Genes: PAS_chr2-2_0318

178. diphosphomevalonate decarboxylase
   ATP + (R)-5-Diphosphomevalonate => Phosphate + CO2 + ADP + Isopentenyl diphosphate  (cytoplasm)
   Genes: PAS_chr1-4_0003

179. Farnesyl diphosphate:Isopentenyl diphosphate farnesyl cistransferase
   13 Isopentenyl diphosphate + Farnesyl diphosphate => 13 Diphosphate + Dehydrodolichol diphosphate  (cytoplasm)
   Genes: PAS_chr4_0818

180. Dehydrodolichol-PP phosphatase
   H2O + Dehydrodolichol diphosphate => Diphosphate + Dehydrodolichol  (cytoplasm)
   Genes: PAS_chr3_0198

181. Dehydrodolichol saturase
   H+ + NADPH + Dehydrodolichol => NADP + Dolichol  (cytoplasm)
   Genes: PAS_chr1-4_0673

182. Dehydrodolichol saturase
   NADP + Dolichol => H+ + NADPH + Dehydrodolichol  (cytoplasm)
   Genes: PAS_chr1-4_0673

183. Dolichol kinase
   CTP + Dolichol => H+ + CDP + Dolichyl phosphate  (cytoplasm)
   Genes: PAS_chr2-1_0498

184. nucleoside-diphosphatase (CDP)
   H2O + CDP => H+ + Phosphate + CMP  (cytoplasm)
   Genes: PAS_chr1-1_0063

185. cytidylate kinase (CMP)
   ADP + CDP => ATP + CMP  (cytoplasm)
   Genes: PAS_chr2-1_0543

186. nucleoside-diphosphate kinase (ATP:CDP)
   ATP + CDP => ADP + CTP  (cytoplasm)
   Genes: PAS_chr2-2_0059

187. nucleoside-triphosphatase (CTP)
   H2O + CTP => H+ + Phosphate + CDP  (cytoplasm)
   Genes: PAS_chr1-1_0063

188. ribonucleoside-diphosphate reductase (CDP)
   CDP + Reduced thioredoxin => H2O + dCDP + Oxidized thioredoxin  (cytoplasm)
   Genes: PAS_chr4_0284

189. cytidylate kinase (dCMP)
   ADP + dCDP => ATP + dCMP  (cytoplasm)
   Genes: PAS_chr2-1_0543

190. FAB DNA mmol/g
   7.819 H2O + 11.077 ATP + 0.763 dAMP + 0.668 dTMP + 1.007 dCMP + 0.819 dGMP => 11.077 H+ + 11.077 Phosphate + 11.077 ADP + fabDNA  (cytoplasm)

191. ROL DNA mmol/g
   7.838 H2O + 11.104 ATP + 0.754 dAMP + 1.028 dTMP + 0.851 dCMP + 0.633 dGMP => 11.104 H+ + 11.104 Phosphate + 11.104 ADP + rolDNA  (cytoplasm) Closed in the default model.

192. DNA composition (mmol/g) - polymerization
   0.9565 dAMP + 0.9565 dTMP + 0.6674 dCMP + 0.6674 dGMP => DNA  (cytoplasm)
   Genes: PAS_chr3_0765 and PAS_chr3_0703 and PAS_chr2-1_0868 and PAS_chr2-1_0163 and PAS_chr2-1_0100 and PAS_chr2-1_0697 and PAS_chr2-2_0349 and PAS_chr1-4_0703 and PAS_chr4_0229 and PAS_chr1-3_0083

193. DNA composition (mmol/g) - polymerization
   0.9565 dAMP + 0.9565 dTMP + 0.6674 dCMP + 0.6674 dGMP => DNA  (cytoplasm)
   Genes: PAS_chr2-1_0395

194. DNA composition (mmol/g) - polymerization
   0.9565 dAMP + 0.9565 dTMP + 0.6674 dCMP + 0.6674 dGMP => DNA  (cytoplasm)
   Genes: PAS_chr2-1_0500

195. DNA composition (mmol/g) - polymerization
   0.9565 dAMP + 0.9565 dTMP + 0.6674 dCMP + 0.6674 dGMP => DNA  (cytoplasm)
   Genes: PAS_chr4_0323

196. cytidylate kinase (dCMP)
   ATP + dCMP => ADP + dCDP  (cytoplasm)
   Genes: PAS_chr2-1_0543

197. nucleoside-diphosphate kinase (ATP:dCDP)
   ATP + dCDP => ADP + dCTP  (cytoplasm)
   Genes: PAS_chr2-2_0059

198. dCTP deaminase
   H2O + H+ + dCTP => Ammonium + dUTP  (cytoplasm)
   Genes: PAS_chr1-1_0163

199. dUTP diphosphatase
   H2O + dUTP => Diphosphate + H+ + dUMP  (cytoplasm)
   Genes: PAS_chr3_1255

200. dCMP deaminase
   Ammonium + dUMP => H2O + H+ + dCMP  (cytoplasm)
   Genes: PAS_chr1-1_0163

201. dCMP deaminase
   H2O + H+ + dCMP => Ammonium + dUMP  (cytoplasm)
   Genes: PAS_chr1-1_0163

202. thymidylate synthase
   5,10-Methylenetetrahydrofolate + dUMP => 7,8-Dihydrofolate + dTMP  (cytoplasm)
   Genes: PAS_chr3_0996

203. dTMP kinase
   ATP + dTMP => ADP + dTDP  (cytoplasm)
   Genes: PAS_chr3_0262

204. nucleoside-diphosphatase (dTDP)
   H2O + dTDP => H+ + Phosphate + dTMP  (cytoplasm)
   Genes: PAS_chr1-1_0063

205. dTMP kinase
   ADP + dTDP => ATP + dTMP  (cytoplasm)
   Genes: PAS_chr3_0262

206. nucleoside-diphosphate kinase (ATP:dTDP)
   ATP + dTDP => ADP + dTTP  (cytoplasm)
   Genes: PAS_chr2-2_0059

207. nucleoside-triphosphatase (dTTP)
   H2O + dTTP => H+ + Phosphate + dTDP  (cytoplasm)
   Genes: PAS_chr1-1_0063

208. nucleoside-diphosphate kinase (ATP:dTDP)
   ADP + dTTP => ATP + dTDP  (cytoplasm)
   Genes: PAS_chr2-2_0059

209. uridylate kinase (dUMP)
   ATP + dUMP => ADP + dUDP  (cytoplasm)
   Genes: PAS_chr3_0262

210. nucleoside-diphosphate kinase (ATP:dUDP)
   ATP + dUDP => ADP + dUTP  (cytoplasm)
   Genes: PAS_chr2-2_0059

211. dUTP diphosphatase
   H2O + dUTP => Diphosphate + H+ + dUMP  (cytoplasm)
   Genes: PAS_chr2-1_0478

212. uridylate kinase (dUMP)
   ATP + dUMP => ADP + dUDP  (cytoplasm)
   Genes: PAS_chr2-1_0543

213. uridylate kinase (dUMP)
   ADP + dUDP => ATP + dUMP  (cytoplasm)
   Genes: PAS_chr3_0262

214. uridylate kinase (dUMP)
   ADP + dUDP => ATP + dUMP  (cytoplasm)
   Genes: PAS_chr2-1_0543

215. nucleoside-diphosphate kinase (ATP:dUDP)
   ADP + dUTP => ATP + dUDP  (cytoplasm)
   Genes: PAS_chr2-2_0059

216. nucleoside-diphosphate kinase (ATP:dCDP)
   ADP + dCTP => ATP + dCDP  (cytoplasm)
   Genes: PAS_chr2-2_0059

217. thioredoxin reductase (NADPH)
   H+ + NADPH + Oxidized thioredoxin => NADP + Reduced thioredoxin  (cytoplasm)
   Genes: PAS_chr2-2_0480

218. ribonucleoside-triphosphate reductase (ATP)
   ATP + Reduced thioredoxin => H2O + dATP + Oxidized thioredoxin  (cytoplasm)
   Genes: PAS_chr4_0284

219. guanylate kinase (GMP:dATP)
   GMP + dATP => GDP + dADP  (cytoplasm)
   Genes: PAS_chr2-2_0219

220. guanylate kinase (GMP:dATP)
   GDP + dADP => GMP + dATP  (cytoplasm)
   Genes: PAS_chr2-2_0219